AGORA 1.03 Ochrobactrum intermedium LMG 3301: Nucleotide salvage pathway
Organism: Ochrobactrum intermedium LMG 3301
4 reactions and 4 genes.

reaction | equation | compartment | EC | gene rule | PMID
Adenine Phosphoribosyltransferase | Adenine + 5-Phospho-alpha-D-ribose 1-diphosphate => AMP + Diphosphate | cytosol | 2.4.2.7, 2.4.2.8 | g.2725.peg.666 | -
Guanine Phosphoribosyltransferase | Guanine + 5-Phospho-alpha-D-ribose 1-diphosphate => GMP + Diphosphate | cytosol | 2.4.2.22, 2.4.2.7, 2.4.2.8 | g.2725.peg.1145 or g.2725.peg.81 | -
Hypoxanthine Phosphoribosyltransferase (Hypoxanthine) | Hypoxanthine + 5-Phospho-alpha-D-ribose 1-diphosphate => IMP + Diphosphate | cytosol | 2.4.2.8 | g.2725.peg.1145 | -
uracil phosphoribosyltransferase | 5-Phospho-alpha-D-ribose 1-diphosphate + uracil => Diphosphate + UMP | cytosol | 2.4.2.9 | g.2725.peg.1849 and unknown gene | -